One subsystem of AGORA 1.03 Bacteroides salyersiae WAL 10018 = DSM 18765 = JCM 12988, a genome-scale metabolic model of Bacteroides salyersiae WAL 10018 = DSM 18765 = JCM 12988: 16 reactions and 10 genes.

- L-alanine + H+ + Pimeloyl-CoA <-> 8-Amino-7-oxononanoate + CO2 + CoA in the cytosol. 8-amino-7-oxononanoate synthase (EC 2.3.1.47), encoded by g.29562.CDS.3224 or g.29562.CDS.2572.
- 8-Amino-7-oxononanoate + S-Adenosyl-L-methionine <-> S-Adenosyl-4-methylthio-2-oxobutanoate + 7,8-Diaminononanoate in the cytosol. adenosylmethionine-8-amino-7-oxononanoate transaminase (EC 2.6.1.62), encoded by 1121101.3.peg.2880.
- ATP + CO2 + 7,8-Diaminononanoate -> ADP + Dethiobiotin + 3 H+ + phosphate in the cytosol. dethiobiotin synthase (EC 6.3.3.3), encoded by 1121101.3.peg.2875.
- S-Adenosyl-L-methionine + Dethiobiotin + Sulfur -> Biotin + 5-Deoxyadenosine + H+ + L-methionine in the cytosol. Biotin synthase (EC 2.8.1.6), encoded by 1121101.3.peg.2880.
- L-alanine + H+ + Pimeloyl-ACP <-> 8-Amino-7-oxononanoate + acyl carrier protein + CO2 in the cytosol. 8-amino-7-oxononanoate synthase (pimeloyl-ACP) (EC 2.3.1.47), encoded by 1121101.3.peg.2879.
- Holocarboxylase (biotin covalent bound to Lys residue of apoC) + ATP + Bicarbonate -> ADP + Carboxybiotin-carboxyl-carrier protein + H+ + phosphate in the cytosol. biotin-carboxyl-carrier-protein:carbon-dioxide ligase (ADP-forming), encoded by g.29562.CDS.3570 and unknown genes and g.29562.CDS.3687.
- Biocytin + H2O -> Biotin + L-lysinium(1+) in the cytosol. Biotinidase (Biotin) (EC 3.5.1.12), encoded by g.29562.CDS.1740.
- H+ + Malonyl-[acyl-carrier protein] + Malonyl-CoA methyl ester -> 3-ketoglutaryl-ACP methyl ester + CO2 + CoA in the cytosol. Malonyl-CoA condensation catalyzed by FabH, encoded by 1121101.3.peg.2876 or 1121101.3.peg.2877.
- 3-ketoglutaryl-ACP methyl ester + H+ + NADPH -> 3-hydroxyglutaryl-ACP methyl ester + NADP+ in the cytosol. 3-ketoacyl-ACP-reductase (FabG), encoded by 1121101.3.peg.2876 or 1121101.3.peg.2877.
- 3-hydroxyglutaryl-ACP methyl ester -> Enoylglutaryl-ACP methyl ester + H2O in the cytosol. 3-hydroxyacyl-ACP-dehydratase (FabZ), encoded by 1121101.3.peg.2876 or 1121101.3.peg.2877.
- Enoylglutaryl-ACP methyl ester + H+ + NADPH -> Glutaryl-ACP methyl ester + NADP+ in the cytosol. Enoyl-ACP-reductase (FabI), encoded by 1121101.3.peg.2876 or 1121101.3.peg.2877.
- Glutaryl-ACP methyl ester + H+ + Malonyl-[acyl-carrier protein] -> 3-ketopimeloyl-ACP methyl ester + acyl carrier protein + CO2 in the cytosol. Glutaryl-ACP condensation catalyzed by FabB or FabF, encoded by 1121101.3.peg.2876 or 1121101.3.peg.2877.
- 3-ketopimeloyl-ACP methyl ester + H+ + NADPH -> 3-hydroxypimeloyl-ACP methyl ester + NADP+ in the cytosol. 3-ketoacyl-ACP-reductase (FabG), encoded by 1121101.3.peg.2876 or 1121101.3.peg.2877.
- 3-hydroxypimeloyl-ACP methyl ester -> Enoylpimeloyl-ACP methyl ester + H2O in the cytosol. 3-hydroxyacyl-ACP-dehydratase (FabZ), encoded by 1121101.3.peg.2876 or 1121101.3.peg.2877.
- Enoylpimeloyl-ACP methyl ester + H+ + NADPH -> NADP+ + Pimeloyl-ACP methyl ester in the cytosol. Enoyl-ACP-reductase (FabI), encoded by 1121101.3.peg.2876 or 1121101.3.peg.2877.
- H2O + Pimeloyl-ACP methyl ester -> H+ + methanol + Pimeloyl-ACP in the cytosol. Cleavage of ester from pimeloyl-ACP methyl ester (BioH), encoded by 1121101.3.peg.2877.

Genes: 1121101.3.peg.2876, 1121101.3.peg.2877, 1121101.3.peg.2880, g.29562.CDS.3224, g.29562.CDS.2572, 1121101.3.peg.2879, g.29562.CDS.3570, g.29562.CDS.3687, g.29562.CDS.1740, 1121101.3.peg.2875

Subsystem: Biotin metabolism